Organism: Acinetobacter baumannii ATCC 17978
Category: Metabolite Pathway / Metabolic
Propagated by homology from SMP0290485

Description:
The areCBA operon in Acinetobacter sp. strain ADP1 is activated in response to the presence of aromatic compounds, particularly benzyl acetate, which diffuses into the bacterial cell when its extracellular concentration reaches a threshold level. Upon entry into the cell, benzyl acetate serves as an inducer that triggers the transcriptional activation of the operon through the action of the regulatory protein AreR. AreR, a member of the NtrC/XylR family, binds to specific regulatory sequences located upstream of the promoter region of the areCBA operon, enhancing the RNA polymerase recruitment and initiation of transcription. The operon comprises three genes: areA, areB, and areC. The AreA protein, an esterase, catalyzes the hydrolysis of benzyl acetate, converting it into benzyl alcohol and acetic acid, thereby initiating the degradation process. Subsequently, the alcohol is converted into benzaldehyde by the action of AreB, an alcohol dehydrogenase, which facilitates the oxidation of benzyl alcohol to its corresponding aldehyde. Finally, AreC, a dehydrogenase, further processes benzaldehyde into salicylate, which integrates into the β-ketoadipate pathway for subsequent degradation, allowing the bacteria to utilize these aromatic compounds as carbon sources. This structured sequence of reactions, coupled with AreR's regulatory function, ensures efficient catabolism of benzyl alkanoates, allowing Acinetobacter sp. strain ADP1 to thrive in environments rich in these compounds. The coordinate induction of the areCBA operon through AreR exemplifies a finely tuned mechanism that responds dynamically to environmental cues, ultimately facilitating the bacterium's adaptability and metabolic versatility.

Pathway: Catabolism of benzyl esters into benzoates (areCBA operon) (SMP0535414)